Cardiolipin Biosynthesis CL(a-13:0/i-15:0/16:0/17:0) (SMP0506733)

Organism: Mus musculus
Category: Metabolite Pathway / Metabolic

Summary:
Cardiolipin (CL) is an important component of the inner mitochondrial membrane where it constitutes about 20% of the total lipid composition. It is essential for the optimal function of numerous enzymes that are involved in mitochondrial energy metabolism (Wikipedia). Cardiolipin biosynthesis occurs mainly in the mitochondria, but there also exists an alternative synthesis route for CDP-diacylglycerol that takes place in the endoplasmic reticulum. This second route may supplement this pathway. All membrane-localized enzymes are coloured dark green in the image. First, dihydroxyacetone phosphate (or glycerone phosphate) from glycolysis is used by the cytosolic enzyme glycerol-3-phosphate dehydrogenase [NAD(+)] to synthesize sn-glycerol 3-phosphate. Second, the mitochondrial outer membrane enzyme glycerol-3-phosphate acyltransferase esterifies an acyl-group to the sn-1 position of sn-glycerol 3-phosphate to form 1-acyl-sn-glycerol 3-phosphate (lysophosphatidic acid or LPA). Third, the enzyme 1-acyl-sn-glycerol-3-phosphate acyltransferase converts LPA into phosphatidic acid (PA or 1,2-diacyl-sn-glycerol 3-phosphate) by esterifying an acyl-group to the sn-2 position of the glycerol backbone. PA is then transferred to the inner mitochondrial membrane to continue cardiolipin synthesis. Fourth, magnesium-dependent phosphatidate cytidylyltransferase catalyzes the conversion of PA into CDP-diacylglycerol. Fifth, CDP-diacylglycerol--glycerol-3-phosphate 3-phosphatidyltransferase synthesizes phosphatidylglycerophosphate (PGP). Sixth, phosphatidylglycerophosphatase and protein-tyrosine phosphatase dephosphorylates PGP to form phosphatidylglycerol (PG). Last, cardiolipin synthase catalyzes the synthesis of cardiolipin by transferring a phosphatidyl group from a second CDP-diacylglycerol to PG. It requires a divalent metal cation cofactor.

Reactions among these elements:
1. Dihydroxyacetone phosphate + NADH => Glycerol 3-phosphate + NAD; catalysed by Glycerol-3-phosphate dehydrogenase [NAD(+)], cytoplasmic (Gpd1)
2. Anteisotridecanoyl-CoA + Glycerol 3-phosphate => Coenzyme A + LysoPA(a-13:0/0:0); catalysed by Glycerol-3-phosphate acyltransferase
3. LysoPA(a-13:0/0:0) + Isopentadecanoyl-CoA => PA(a-13:0/i-15:0) + Coenzyme A; catalysed by 1-Acyl-sn-glycerol-3-phosphate acyltransferase epsilon
4. Cytidine triphosphate + PA(a-13:0/i-15:0) => Pyrophosphate + CDP-DG(a-13:0/i-15:0); catalysed by Phosphatidate cytidylyltransferase 2
5. CDP-DG(a-13:0/i-15:0) + Glycerol 3-phosphate => PGP(a-13:0/i-15:0) + Cytidine monophosphate; catalysed by CDP-diacylglycerol--glycerol-3-phosphate 3-phosphatidyltransferase, mitochondrial

Proteins:
Glycerol-3-phosphate dehydrogenase [NAD(+)], cytoplasmic (Gpd1, P13707); 1-Acyl-sn-glycerol-3-phosphate acyltransferase epsilon (Agpat5, Q9D1E8); Phosphatidate cytidylyltransferase 2 (Cds2, Q99L43); CDP-diacylglycerol--glycerol-3-phosphate 3-phosphatidyltransferase, mitochondrial (Pgs1, Q8BHF7); Phosphatidylglycerophosphatase and protein-tyrosine phosphatase 1 (Ptpmt1, Q66GT5)

Metabolites:
Anteisotridecanoyl-CoA; CDP-DG(a-13:0/i-15:0); Cytidine monophosphate; Cytidine triphosphate; Dihydroxyacetone phosphate; Glycerol 3-phosphate; Isopentadecanoyl-CoA; LysoPA(a-13:0/0:0); NAD; NADH; PA(a-13:0/i-15:0); PG(16:0/16:0); PGP(a-13:0/i-15:0)

References:
PMID 3027100, PMID 3755721, PMID 3015943, PMID 1721057, PMID 16682971, PMID 16141072